iECNA114_1301 (pascalaldo/bigg_models_data): Transport
Organism: an organism or community that the file does not name
25 reactions and 22 genes.
The model file names no subsystems; reactions are grouped by the subsystem or pathway that their identifiers have in BiGG, VMH, KEGG or MetaCyc, so a group may be only a fragment of its pathway.

reaction | equation | compartment | EC | gene rule | PMID
ADNt2rpp: adenosine transport in via proton symport, reversible (periplasm) | Adenosine [periplasm] + H+ [periplasm] ⇌ Adenosine [cytosol] + H+ [cytosol] | several | - | ECNA114_2482 | -
D-LACtex: D-lactate transport via diffusion (extracellular to periplasm) | D-Lactate [extracellular space] ⇌ D-Lactate [periplasm] | several | - | ECNA114_0261 or ECNA114_1015 or ECNA114_1539 or ECNA114_2308 | -
D-LACt2pp: D-lactate transport via proton symport (periplasm) | H+ [periplasm] + D-Lactate [periplasm] ⇌ H+ [cytosol] + D-Lactate [cytosol] | several | - | ECNA114_3050 | -
DSBAO1: DsbA protein reoxidation reaction (aerobic) | periplasmic protein disulfide isomerase I (reduced) [periplasm] + Ubiquinone-8 [cytosol] → periplasmic protein disulfide isomerase I (oxidized) [periplasm] + Ubiquinol-8 [cytosol] | several | - | ECNA114_3958 and ECNA114_1323 | -
DSBAO2: DsbA protein reoxidation reaction (anaerobic) | periplasmic protein disulfide isomerase I (reduced) [periplasm] + Menaquinone 8 [cytosol] → periplasmic protein disulfide isomerase I (oxidized) [periplasm] + Menaquinol 8 [cytosol] | several | - | ECNA114_3958 and ECNA114_1323 | -
GLCtexi: D-glucose transport via diffusion (extracellular to periplasm) irreversible | D-Glucose [extracellular space] → D-Glucose [periplasm] | several | - | ECNA114_4193 | -
INSt2rpp: inosine transport in via proton symport, reversible (periplasm) | H+ [periplasm] + Inosine [periplasm] ⇌ H+ [cytosol] + Inosine [cytosol] | several | - | ECNA114_2482 | -
L-LACtex: L-lactate transport via diffusion (extracellular to periplasm) | L-Lactate [extracellular space] ⇌ L-Lactate [periplasm] | several | - | ECNA114_1015 or ECNA114_1539 or ECNA114_2308 or ECNA114_0261 | -
L-LACt2rpp: L-lactate reversible transport via proton symport (periplasm) | H+ [periplasm] + L-Lactate [periplasm] ⇌ H+ [cytosol] + L-Lactate [cytosol] | several | - | ECNA114_3050 | -
ENTERtex: Enterobactin secretion | Enterochelin [periplasm] + H+ [periplasm] → Enterochelin [extracellular space] + H+ [cytosol] | several | - | ECNA114_3126 | -
OCDCEAt2pp: Octadecenoate transport via proton symport | H+ [periplasm] + octadecenoate (n-C18:1) [periplasm] → H+ [cytosol] + octadecenoate (n-C18:1) [cytosol] | several | - | ECNA114_2436 | -
GLYBt6pp: betaine (glycine betaine) transport in/out via proton symport | Glycine betaine [periplasm] + H+ [periplasm] ⇌ Glycine betaine [cytosol] + H+ [cytosol] | several | - | ECNA114_4293 | -
HDCAt2pp: Hexadecanoate transport via proton symport | H+ [periplasm] + Hexadecanoate (n-C16:0) [periplasm] → H+ [cytosol] + Hexadecanoate (n-C16:0) [cytosol] | several | - | ECNA114_2435 | -
DXYLUDtex: 1-deoxy-d-xyluose transport | 1-deoxy-D-xylulose [extracellular space] ⇌ 1-deoxy-D-xylulose [periplasm] | several | - | ECNA114_0261 or ECNA114_1539 or ECNA114_2308 | -
CHITOBpts: Chitobiose transport via PTS | Chitobiose [periplasm] + Phosphoenolpyruvate [cytosol] → chitobiose-6-phosphate [cytosol] + Pyruvate [cytosol] | several | - | ECNA114_1781 and ECNA114_1783 and ECNA114_1782 and ECNA114_2492 and ECNA114_2493 | - Closed in the default model.
RNAMtpp: Nicotinamide riboside transport | N-Ribosylnicotinamide [periplasm] → N-Ribosylnicotinamide [cytosol] | several | - | ECNA114_0681 | -
OCDCAt2pp: Octadecanoate transport via proton symport | H+ [periplasm] + octadecanoate (n-C18:0) [periplasm] → H+ [cytosol] + octadecanoate (n-C18:0) [cytosol] | several | - | ECNA114_2436 | -
GULNLtex: L-gulonate transport | L-gulonate [extracellular space] ⇌ L-gulonate [periplasm] | several | - | ECNA114_0261 or ECNA114_1539 or ECNA114_2308 | -
TTDCAt2pp: Tetradecanoate transport via proton symport | H+ [periplasm] + tetradecanoate (n-C14:0) [periplasm] → H+ [cytosol] + tetradecanoate (n-C14:0) [cytosol] | several | - | ECNA114_2438 | -
DDCAt2pp: Dodecanoate transport via proton symport | Dodecanoate (n-C12:0) [periplasm] + H+ [periplasm] → Dodecanoate (n-C12:0) [cytosol] + H+ [cytosol] | several | - | ECNA114_2438 | -
INOSTtpp: myo-inositol transport | H+ [periplasm] + myo-Inositol [periplasm] → H+ [cytosol] + myo-Inositol [cytosol] | several | - | - | -
TCBt2ex: tricarballylate transport into periplasm | tricarballylate [extracellular space] → tricarballylate [periplasm] | several | - | - | -
LEUt4rpp: L-leucine transport in via sodium symport | L-Leucine [periplasm] + Sodium [periplasm] ⇌ L-Leucine [cytosol] + Sodium [cytosol] | several | - | ECNA114_0378 | -
4HTHRtex: 4-hydroxy-L-threonine transport | 4-Hydroxy-L-threonine [extracellular space] ⇌ 4-Hydroxy-L-threonine [periplasm] | several | - | ECNA114_0261 or ECNA114_1539 or ECNA114_2308 | -
AGMPTRCtpp: agmatine/putrescine antiporter (periplasm) | Agmatine [periplasm] + Putrescine [cytosol] ⇌ Agmatine [cytosol] + Putrescine [periplasm] | several | - | ECNA114_0507 | -

Genes: ECNA114_2482, ECNA114_3050, ECNA114_0261, ECNA114_1015, ECNA114_1539, ECNA114_2308, ECNA114_3958, ECNA114_1323, ECNA114_4193, ECNA114_3126, ECNA114_2436, ECNA114_4293, ECNA114_2435, ECNA114_1781, ECNA114_1783, ECNA114_1782, ECNA114_2492, ECNA114_2493, ECNA114_0681, ECNA114_2438, ECNA114_0378, ECNA114_0507